One subsystem of KBase model GCF_000018405.1, a genome-scale metabolic model of Desulfosudis oleivorans Hxd3: 6 reactions and 8 genes.
The model file names no subsystems; reactions are grouped by the subsystem or pathway that their identifiers have in BiGG, VMH, KEGG or MetaCyc, so a group may be only a fragment of its pathway.

- H2O + Acetylphosphate -> Phosphate + Acetate + H+ in the cytosol. Acetyl phosphate phosphohydrolase (EC 3.6.1.7), encoded by DOLE_RS08820.
- H2O + (R)-S-Lactoylglutathione -> GSH + H+ + D-Lactate in the cytosol. (R)-S-Lactoylglutathione hydrolase (EC 3.1.2.6), encoded by DOLE_RS11620.
- (R)-S-Lactoylglutathione <-> GSH + 2-Oxopropanal in the cytosol. (R)-S-Lactoylglutathione methylglyoxal-lyase (isomerizing) (EC 4.4.1.5), encoded by DOLE_RS14800.
- Acetyl-CoA + Formate <-> CoA + Pyruvate in the cytosol. Acetyl-CoA:formate C-acetyltransferase (EC 2.3.1.54), encoded by (DOLE_RS11265 and DOLE_RS04660) or DOLE_RS11270.
- ATP + Phosphate + Pyruvate <-> PPi + AMP + Phosphoenolpyruvate + 2 H+ in the cytosol. ATP:pyruvate,phosphate phosphotransferase (EC 2.7.9.1), encoded by DOLE_RS01100 and DOLE_RS13640.
- H2O + Acetyl-CoA + Glyoxalate -> CoA + H+ + L-Malate in the cytosol. acetyl-CoA:glyoxylate C-acetyltransferase (thioester-hydrolysing, carboxymethyl-forming) (EC 2.3.3.9, 4.1.3.2), no gene assigned.

Genes: DOLE_RS01100, DOLE_RS13640, DOLE_RS08820, DOLE_RS11620, DOLE_RS11265, DOLE_RS04660, DOLE_RS11270, DOLE_RS14800

Subsystem: Pyruvate metabolism